Pathway: Homologous recombination - Sulfitobacter sp. DSM 110093
KEGG pathway sulm03440
Organism: Sulfitobacter sp. DSM 110093 (Prokaryotes > Bacteria > Alphaproteobacteria > Rhodobacterales)
Genes are placed on KEGG's reference pathway by orthology. The organism may not use every step.
Only part of this genome's gene assignments is listed here.
Class: Genetic Information Processing > Replication and repair

Genes:
  pnp (DSM110093_00475): Polyribonucleotide nucleotidyltransferase [K00962; EC 2.7.7.8]
  polA (DSM110093_03286): DNA polymerase I [K02335; EC 2.7.7.7]
  dnaN (DSM110093_00002): DNA polymerase III subunit beta [K02338; EC 2.7.7.7]
  recA (DSM110093_01485): recombination protein RecA [K03553]
  recG (DSM110093_01396): ATP-dependent DNA helicase RecG [K03655; EC 5.6.2.4]
